Organism: Edwardsiella tarda FL6-60
Category: Metabolite Pathway / Metabolic
Propagated by homology from SMP0000994

Summary
The biosynthesis of Valine and L-leucine from pyruvic acid starts with pyruvic acid interacting with a hydrogen ion through a acetolactate synthase / acetohydroxybutanoate synthase resulting in a release of a carbon dioxide, a (S)-2-acetolactate. The latter compound then interacts with a hydrogen ion through a NADPH-driven acetohydroxy acid isomeroreductase resulting in the release of a NADP, a (R) 2,3-dihydroxy-3-methylvalerate. The latter compound is then dehydrated by a dihydroxy acid dehydratase resulting in the release of a water molecule an 3-methyl-2-oxovaleric acid. The 3-methyl-2-oxovaleric acid can produce an L-valine by interacting with a L-glutamic acid through a Valine Transaminase resulting in the release of a Oxoglutaric acid and a L-valine. The 3-methyl-2-oxovaleric acid then interacts with an acetyl-CoA and a water molecule through a 2-isopropylmalate synthase resulting in the release of a hydrogen ion, a Coenzyme A and a 2-Isopropylmalic acid. The isopropylimalic acid is then hydrated by interacting with a isopropylmalate isomerase resulting in a 3-isopropylmalate. This compound then interacts with an NAD driven 3-isopropylmalate dehydrogenase resulting in a NADH, a hydrogen ion and a 2-isopropyl-3-oxosuccinate. The latter compound then interacts with hydrogen ion spontaneously resulting in a carbon dioxide and a ketoleucine. The ketoleucine then interacts with a L-glutamic acid through a branched-chain amino-acid aminotransferase resulting in the oxoglutaric acid and L-leucine.

Pathway: Secondary Metabolites: Valine and L-Leucine Biosynthesis from Pyruvate (SMP0465522)